Inositol phosphate metabolism in Pseudomonas aeruginosa PGPR2
Subsystem of AGORA2 Pseudomonas aeruginosa PGPR2, a genome-scale metabolic model of Pseudomonas aeruginosa PGPR2, version 2.01. It holds 3 reactions and 1 gene.
Reactions are grouped by the subsystem they have in other AGORA2 strains.

reaction | equation | compartment | EC | gene rule | PMID
MI1PP: Myo-Inositol 1-Phosphatase | H2O + 1D-myo-inositol 1-phosphate(2-) → myo-inositol + phosphate | cytoplasm | 3.1.3.25 | PGPR2_07550 | -
MI3PP: Myo-Inositol 3-Phosphatase | H2O + 1D-myo-inositol 3-phosphate(2-) → myo-inositol + phosphate | cytoplasm | 3.1.3.25 | PGPR2_07550 | -
MI4PP: Myo-Inositol 4-Phosphatase | H2O + 1D-myo-inositol 4-phosphate(2-) → myo-inositol + phosphate | cytoplasm | 3.1.3.25 | PGPR2_07550 | -